S96_minglc_871_04-11-2021 (andreas-wagner-uzh/community-assembly-2022): One carbon pool by folate
Organism: an organism or community that the file does not name
3 reactions.
The model file names no subsystems; reactions are grouped by the subsystem or pathway that their identifiers have in BiGG, VMH, KEGG or MetaCyc, so a group may be only a fragment of its pathway.

reaction | equation | compartment | EC | gene rule | PMID
5-Formyltetrahydrofolate:L-glutamate N-formiminotransferase | L-Glutamate + 5-Formyltetrahydrofolate -> Tetrahydrofolate + N-Formyl-L-glutamate | cytosol | - | - | -
Trimethylsulfonium:tetrahydrofolate N-methyltransferase | Tetrahydrofolate + Trimethylsulfonium <-> H+ + 5mthf + dms | cytosol | - | - | -
5,10-methylenetetrahydrofolate:NAD+ oxidoreductase | NAD + 5-10-Methylenetetrahydrofolate <-> NADH + methf | cytosol | - | - | -